One subsystem of AGORA2 Mycoplasma pneumoniae PI 1428, a genome-scale metabolic model of Mycoplasma pneumoniae PI 1428, version 2.01: 3 reactions and 4 genes.
Reactions are grouped by the subsystem they have in other AGORA2 strains.

1. UDPglucosamine 4-epimerase
   UDP-glucosamine <=> UDP-galactosamine  (cytoplasm)
   Genes: C897_RS01445 or galE [WP_010874614.1]

2. UDP-N-Acetylglucosamine 4-Epimerase, EC 5.1.3.7
   UDP-N-acetyl-alpha-D-glucosamine(2-) <=> UDP-N-acetyl-D-galactosamine(2-)  (cytoplasm)
   Genes: galE [WP_010874614.1] or C897_RS01445

3. UDPgalactopyranose mutase, EC 5.4.99.9
   UDP-D-galactose(2-) => UDP-D-galacto-1,4-furanose  (cytoplasm)
   Genes: C897_RS01555 or WP_015344897.1

Genes: C897_RS01445, galE, C897_RS01555, WP_015344897.1

Subsystem: Aminosugar metabolism